Tropane, piperidine and pyridine alkaloid biosynthesis in Yersinia pestis KIM10+
Subsystem of Path2Models BMID000000141802, a genome-scale metabolic model of Yersinia pestis KIM10+. It holds 2 reactions and 3 genes.
The model assigns no subsystems; reactions are grouped by the KEGG pathway of their KEGG reaction, so a group may be only a fragment of its pathway. Arrows are two-way because the pipeline did not curate directions.

1. L-Phenylalanine:2-oxoglutarate aminotransferase, EC 2.6.1.1, 2.6.1.24, 2.6.1.42, 2.6.1.5, 2.6.1.57, 2.6.1.58, 2.6.1.60, 2.6.1.7, 2.6.1.9
   2-oxoglutarate + L-phenylalanine <-> keto-phenylpyruvate + L-glutamate  (intracellular)
   Genes: y0579 or y2622 or y2760
   KEGG R00694

2. L-phenylalanine:pyruvate aminotransferase, EC 2.6.1.58
   pyruvate + L-phenylalanine <-> keto-phenylpyruvate + L-alanine zwitterion  (intracellular)
   Genes: y0579 or y2622 or y2760
   KEGG R00692